Path2Models BMID000000142587: Glyoxylate and dicarboxylate metabolism
Organism: Francisella cf. novicida (strain 3523)
12 reactions and 13 genes.
The model assigns no subsystems; reactions are grouped by the KEGG pathway of their KEGG reaction, so a group may be only a fragment of its pathway. Arrows are two-way because the pipeline did not curate directions.

reaction | equation | compartment | EC | gene rule | PMID
MNXR30609_i: isocitrate hydro-lyase (cis-aconitate-forming) | H2O + cis-aconitate(3-) <-> isocitrate(3-) | intracellular | 4.2.1.3 | FN3523_1684 | -
MNXR443_i: citrate hydro-lyase (cis-aconitate-forming) | H2O + cis-aconitate(3-) <-> citrate | intracellular | 4.2.1.3, 4.2.1.4 | FN3523_1684 | -
MNXR1298_i: acetyl-CoA:oxaloacetate C-acetyltransferase (thioester-hydrolysing) | H2O + acetyl-CoA(4-) + oxaloacetate <-> H(+) + CoA + citrate | intracellular | 2.3.3.1, 2.3.3.3, 4.1.3.7 | FN3523_1699 | -
MNXR32767_i: L-Glutamate:ammonia ligase (ADP-forming) | H(+) + L-glutamine zwitterion + ADP + phosphate <-> NH4(+) + ATP + L-glutamate | intracellular | 6.3.1.2 | FN3523_0157 or FN3523_0156 | -
MNXR2758_i: glycine synthase | glycine + (6S)-5,6,7,8-tetrahydrofolate + NAD(+) <-> NADH(2-) + CO(2) + NH4(+) + (6R)-5,10-methylenetetrahydrofolate | intracellular | 1.4.4.2, 1.8.1.4, 2.1.2.10 | FN3523_0464 or FN3523_1238 or FN3523_0463 | -
MNXR2619_i: 5,10-Methylenetetrahydrofolate:glycine hydroxymethyltransferase | (6R)-5,10-methylenetetrahydrofolate + H2O + glycine <-> L-serine + (6S)-5,6,7,8-tetrahydrofolate | intracellular | 2.1.2.1 | FN3523_1328 or FN3523_0463 | -
MNXR5465_i: L-Serine:glyoxylate aminotransferase | L-serine + glyoxylate <-> glycine + 3-hydroxypyruvate | intracellular | 2.6.1.45 | FN3523_1328 | -
MNXR2317_i: 10-Formyltetrahydrofolate amidohydrolase | H2O + 10-formyltetrahydrofolate(2-) <-> H(+) + formate + (6S)-5,6,7,8-tetrahydrofolate | intracellular | 3.5.1.10 | FN3523_0574 | -
MNXR6633_i: N-Formyl-L-aspartate amidohydrolase | H2O + N-formyl-L-aspartate(2-) <-> formate + L-aspartate(1-) | intracellular | 3.5.1.15, 3.5.1.8 | FN3523_1806 | -
MNXR3464_i: (S)-malate:NAD+ oxidoreductase | H(+) + NADH(2-) + oxaloacetate <-> NAD(+) + (S)-malate | intracellular | 1.1.1.299, 1.1.1.37, 1.1.1.38 | FN3523_1085 | -
MNXR1487_i: 4-hydroxy-2-oxoglutarate glyoxylate-lyase (pyruvate-forming) | pyruvate + glyoxylate <-> 4-hydroxy-2-oxoglutarate(2-) | intracellular | 4.1.1.3, 4.1.2.14, 4.1.3.16 | FN3523_0895 | -
MNXR4193_i: 2-Phosphoglycolate phosphohydrolase | H2O + 2-phosphonatoglycolate(3-) <-> glycolate + phosphate | intracellular | 3.1.3.18 | FN3523_0523 | -